A KEGG organism pathway
Organism: Halobacterium sp. BOL4-2 (Prokaryotes > Archaea > Methanobacteriota > Halobacterium)
Genes are placed on KEGG's reference pathway by orthology. The organism may not use every step.
Only part of this genome's gene assignments is listed here.

[Genes]
JRZ79_06940: DNA primase [K02316; EC 2.7.7.101]
JRZ79_01960: DNA-directed DNA polymerase [K02319; EC 2.7.7.7]
JRZ79_12485: type B DNA-directed DNA polymerase [K02319; EC 2.7.7.7]
JRZ79_09185: DNA-directed DNA polymerase II large subunit [K02322; EC 2.7.7.7]
JRZ79_09495: DNA-directed DNA polymerase II small subunit [K02323; EC 2.7.7.7]
priS (JRZ79_05730): DNA primase small subunit PriS [K02683; EC 2.7.7.102]
JRZ79_00945: ribonuclease HI family protein [K03469; EC 3.1.26.4]
rnhB (JRZ79_07715): ribonuclease HII [K03470; EC 3.1.26.4]
fen (JRZ79_05295): flap endonuclease-1 [K04799; EC 3.1.-.-]
JRZ79_00485: single-stranded DNA binding protein [K07466]
JRZ79_08525: ATP-binding protein [K10726; EC 5.6.2.3]
JRZ79_05865: DNA2/NAM7 family helicase [K10742; EC 5.6.2.3, 3.1.-.-]
JRZ79_03380: ATP-dependent DNA ligase [K10747; EC 6.5.1.1, 6.5.1.6, 6.5.1.7]
priL (JRZ79_08820): DNA primase large subunit [K18882]

This pathway is DNA replication - Halobacterium sp. BOL4-2.
KEGG pathway habo03030
Class: Genetic Information Processing > Replication and repair
